# Ubiquinone and other terpenoid-quinone biosynthesis - Sphingopyxis sp. FD7
KEGG pathway spfd00130
Organism: Sphingopyxis sp. FD7 (Prokaryotes > Bacteria > Alphaproteobacteria > Sphingopyxis)
Genes are placed on KEGG's reference pathway by orthology. The organism may not use every step.
Only part of this genome's gene assignments is listed here.
Class: Metabolism > Metabolism of cofactors and vitamins

Ubiquinone biosynthesis, prokaryotes, chorismate (+ polyprenyl-PP) => ubiquinol (module M00117, partly present)
Step 1: Chorismate <=> 4-Hydroxybenzoate. Reaction R01302.
Step 2: 4-Hydroxybenzoate + all-trans-Polyprenyl diphosphate => 4-Hydroxy-3-polyprenylbenzoate. all-trans-Polyprenyl diphosphate + 4-Hydroxybenzoate <=> 4-Hydroxy-3-polyprenylbenzoate + Diphosphate (R05000, EC 2.5.1.39). Catalysed by 4-hydroxybenzoate polyprenyltransferase: ubiA (SPYCA_0062).
Step 3: 4-Hydroxy-3-polyprenylbenzoate => 2-Polyprenylphenol. Reaction R04985.
Step 4: 2-Polyprenylphenol => 2-Polyprenyl-6-hydroxyphenol. Reaction R08768.
Step 5: 2-Polyprenyl-6-hydroxyphenol => 2-Polyprenyl-6-methoxyphenol. 2-Polyprenyl-6-hydroxyphenol + S-Adenosyl-L-methionine <=> 2-Polyprenyl-6-methoxyphenol + S-Adenosyl-L-homocysteine (R08769, EC 2.1.1.222). Catalysed by 2-polyprenyl-6-hydroxyphenyl methylase / 3-demethylubiquinone-9 3-methyltransferase: SPYCA_0433.
Step 6: 2-Polyprenyl-6-methoxyphenol => 2-Methoxy-6-all-trans-polyprenyl-1,4-benzoquinol. 2-Polyprenyl-6-methoxyphenol + Oxygen <=> 2-Methoxy-6-all-trans-polyprenyl-1,4-benzoquinol + H2O (R12658, EC 1.14.13.-). Catalysed by 2-octaprenyl-6-methoxyphenol hydroxylase: SPYCA_3212.
Step 7: 2-Methoxy-6-all-trans-polyprenyl-1,4-benzoquinol => 5-Methoxy-2-methyl-3-(all-trans-polyprenyl)benzene-1,4-diol. S-Adenosyl-L-methionine + 2-Methoxy-6-all-trans-polyprenyl-1,4-benzoquinol <=> S-Adenosyl-L-homocysteine + 5-Methoxy-2-methyl-3-(all-trans-polyprenyl)benzene-1,4-diol (R09737, EC 2.1.1.201). Catalysed by demethylmenaquinone methyltransferase / 2-methoxy-6-polyprenyl-1,4-benzoquinol methylase: SPYCA_3575.
Step 8: 5-Methoxy-2-methyl-3-(all-trans-polyprenyl)benzene-1,4-diol => 3-Demethylubiquinol. Reaction R12067.
Step 9: 3-Demethylubiquinol => Ubiquinol. S-Adenosyl-L-methionine + 3-Demethylubiquinol <=> S-Adenosyl-L-homocysteine + Ubiquinol (R12657, EC 2.1.1.64). Catalysed by 2-polyprenyl-6-hydroxyphenyl methylase / 3-demethylubiquinone-9 3-methyltransferase: SPYCA_0433.

Further reactions
Demethylmenaquinol => Menaquinol. Demethylmenaquinol + S-Adenosyl-L-methionine <=> Menaquinol + S-Adenosyl-L-homocysteine (R09736, EC 2.1.1.163). Catalysed by demethylmenaquinone methyltransferase / 2-methoxy-6-polyprenyl-1,4-benzoquinol methylase: SPYCA_3575.
2-Polyprenyl-6-methoxyphenol + Oxygen <=> 2-Polyprenyl-6-methoxy-1,4-benzoquinone + H2O (R08773, EC 1.14.13.-). Catalysed by 2-octaprenyl-6-methoxyphenol hydroxylase: SPYCA_3212.
2-Polyprenyl-6-methoxy-1,4-benzoquinone + S-Adenosyl-L-methionine <=> 2-Polyprenyl-3-methyl-6-methoxy-1,4-benzoquinone + S-Adenosyl-L-homocysteine (R08774). Catalysed by demethylmenaquinone methyltransferase / 2-methoxy-6-polyprenyl-1,4-benzoquinol methylase: SPYCA_3575.
